modelPP_COL (edkerk/pcSecYeastSpecies): Reactions with no subsystem (part 49 of 117)
Organism: Komagataella phaffii GS115
18080 reactions and 849 genes.

reaction | equation | compartment | EC | gene rule | PMID
r_PAS_chr2-1_0606_subunit_degradation | 1222 H2O + 1222 ATP + PAS_chr2-1_0606_subunit -> 1222 H+ + 1222 Phosphate + 38 L-Glutamine + 74 L-Glutamate + 1222 ADP + 18 L-Methionine + 78 L-Serine + 46 L-Alanine + 65 L-Aspartate + 56 Glycine + 40 L-Asparagine + 36 L-Arginine + 16 L-Tryptophan + 32 L-Phenylalanine + 79 L-Lysine + 21 L-Tyrosine + 61 L-Threonine + 11 L-Cysteine + 98 L-Leucine + 21 L-Histidine + 69 L-Valine + 14 L-Proline + 68 L-Isoleucine | cytoplasm | - | - | -
r_PAS_chr2-1_0655_subunit_degradation | 669 H2O + 669 ATP + PAS_chr2-1_0655_subunit -> 669 H+ + 669 Phosphate + 26 L-Glutamine + 41 L-Glutamate + 669 ADP + 12 L-Methionine + 26 L-Serine + 33 L-Alanine + 32 L-Aspartate + 36 Glycine + 23 L-Asparagine + 30 L-Arginine + 7 L-Tryptophan + 13 L-Phenylalanine + 43 L-Lysine + 16 L-Tyrosine + 37 L-Threonine + 2 L-Cysteine + 44 L-Leucine + 14 L-Histidine + 28 L-Valine + 25 L-Proline + 28 L-Isoleucine | cytoplasm | - | - | -
r_PAS_chr2-1_0680_subunit_degradation | 699 H2O + 699 ATP + PAS_chr2-1_0680_subunit -> 699 H+ + 699 Phosphate + 19 L-Glutamine + 42 L-Glutamate + 699 ADP + 6 L-Methionine + 58 L-Serine + 22 L-Alanine + 36 L-Aspartate + 21 Glycine + 39 L-Asparagine + 18 L-Arginine + 4 L-Tryptophan + 18 L-Phenylalanine + 33 L-Lysine + 15 L-Tyrosine + 37 L-Threonine + 6 L-Cysteine + 53 L-Leucine + 8 L-Histidine + 42 L-Valine + 13 L-Proline + 49 L-Isoleucine | cytoplasm | - | - | -
r_PAS_chr2-1_0709_subunit_degradation | 1602 H2O + 1602 ATP + PAS_chr2-1_0709_subunit -> 1602 H+ + 1602 Phosphate + 45 L-Glutamine + 108 L-Glutamate + 1602 ADP + 27 L-Methionine + 84 L-Serine + 67 L-Alanine + 78 L-Aspartate + 63 Glycine + 50 L-Asparagine + 70 L-Arginine + 10 L-Tryptophan + 63 L-Phenylalanine + 88 L-Lysine + 27 L-Tyrosine + 66 L-Threonine + 11 L-Cysteine + 132 L-Leucine + 23 L-Histidine + 78 L-Valine + 54 L-Proline + 90 L-Isoleucine | cytoplasm | - | - | -
r_PAS_chr2-1_0725_subunit_degradation | 488 H2O + 488 ATP + PAS_chr2-1_0725_subunit -> 488 H+ + 488 Phosphate + 11 L-Glutamine + 27 L-Glutamate + 488 ADP + 8 L-Methionine + 29 L-Serine + 21 L-Alanine + 19 L-Aspartate + 22 Glycine + 17 L-Asparagine + 19 L-Arginine + 4 L-Tryptophan + 11 L-Phenylalanine + 34 L-Lysine + 13 L-Tyrosine + 27 L-Threonine + 5 L-Cysteine + 34 L-Leucine + 7 L-Histidine + 38 L-Valine + 10 L-Proline + 21 L-Isoleucine | cytoplasm | - | - | -
r_PAS_chr2-1_0781_subunit_degradation | 540 H2O + 540 ATP + PAS_chr2-1_0781_subunit -> 540 H+ + 540 Phosphate + 20 L-Glutamine + 35 L-Glutamate + 540 ADP + 9 L-Methionine + 34 L-Serine + 23 L-Alanine + 24 L-Aspartate + 14 Glycine + 22 L-Asparagine + 28 L-Arginine + 4 L-Tryptophan + 18 L-Phenylalanine + 30 L-Lysine + 14 L-Tyrosine + 16 L-Threonine + 4 L-Cysteine + 54 L-Leucine + 5 L-Histidine + 23 L-Valine + 11 L-Proline + 29 L-Isoleucine | cytoplasm | - | - | -
r_PAS_chr2-1_0861_subunit_degradation | 672 H2O + 672 ATP + PAS_chr2-1_0861_subunit -> 672 H+ + 672 Phosphate + 31 L-Glutamine + 95 L-Glutamate + 672 ADP + 8 L-Methionine + 40 L-Serine + 28 L-Alanine + 51 L-Aspartate + 12 Glycine + 24 L-Asparagine + 11 L-Arginine + 2 L-Tryptophan + 19 L-Phenylalanine + 46 L-Lysine + 9 L-Tyrosine + 24 L-Threonine + L-Cysteine + 39 L-Leucine + 6 L-Histidine + 29 L-Valine + 18 L-Proline + 25 L-Isoleucine | cytoplasm | - | - | -
r_PAS_chr2-1_0863_subunit_degradation | 681 H2O + 681 ATP + PAS_chr2-1_0863_subunit -> 681 H+ + 681 Phosphate + 17 L-Glutamine + 41 L-Glutamate + 681 ADP + 8 L-Methionine + 40 L-Serine + 21 L-Alanine + 52 L-Aspartate + 38 Glycine + 30 L-Asparagine + 27 L-Arginine + 11 L-Tryptophan + 22 L-Phenylalanine + 34 L-Lysine + 10 L-Tyrosine + 34 L-Threonine + 5 L-Cysteine + 46 L-Leucine + 9 L-Histidine + 36 L-Valine + 17 L-Proline + 27 L-Isoleucine | cytoplasm | - | - | -
r_PAS_chr2-2_0045_subunit_degradation | 2338 H2O + 2338 ATP + PAS_chr2-2_0045_subunit -> 2338 H+ + 2338 Phosphate + 74 L-Glutamine + 129 L-Glutamate + 2338 ADP + 24 L-Methionine + 213 L-Serine + 119 L-Alanine + 95 L-Aspartate + 41 Glycine + 80 L-Asparagine + 69 L-Arginine + 10 L-Tryptophan + 106 L-Phenylalanine + 115 L-Lysine + 45 L-Tyrosine + 91 L-Threonine + 12 L-Cysteine + 252 L-Leucine + 26 L-Histidine + 117 L-Valine + 56 L-Proline + 126 L-Isoleucine | cytoplasm | - | - | -
r_PAS_chr2-2_0055_subunit_degradation | 217 H2O + 217 ATP + PAS_chr2-2_0055_subunit -> 217 H+ + 217 Phosphate + 10 L-Glutamine + 15 L-Glutamate + 217 ADP + 6 L-Methionine + 10 L-Serine + 17 L-Alanine + 11 L-Aspartate + 5 Glycine + 5 L-Asparagine + 11 L-Arginine + 2 L-Phenylalanine + 18 L-Lysine + 9 L-Tyrosine + 6 L-Threonine + 2 L-Cysteine + 16 L-Leucine + 6 L-Histidine + 9 L-Valine + 6 L-Proline + 4 L-Isoleucine | cytoplasm | - | - | -
r_PAS_chr2-2_0099_subunit_degradation | 470 H2O + 470 ATP + PAS_chr2-2_0099_subunit -> 470 H+ + 470 Phosphate + 18 L-Glutamine + 44 L-Glutamate + 470 ADP + 5 L-Methionine + 31 L-Serine + 30 L-Alanine + 40 L-Aspartate + 15 Glycine + 12 L-Asparagine + 25 L-Arginine + L-Tryptophan + 9 L-Phenylalanine + 45 L-Lysine + 8 L-Tyrosine + 13 L-Threonine + L-Cysteine + 26 L-Leucine + 6 L-Histidine + 11 L-Valine + 10 L-Proline + 13 L-Isoleucine | cytoplasm | - | - | -
r_PAS_chr2-2_0129_subunit_degradation | 339 H2O + 339 ATP + PAS_chr2-2_0129_subunit -> 339 H+ + 339 Phosphate + 10 L-Glutamine + 19 L-Glutamate + 339 ADP + 8 L-Methionine + 13 L-Serine + 16 L-Alanine + 9 L-Aspartate + 18 Glycine + 9 L-Asparagine + 15 L-Arginine + 3 L-Tryptophan + 6 L-Phenylalanine + 42 L-Lysine + 5 L-Tyrosine + 16 L-Threonine + L-Cysteine + 17 L-Leucine + 7 L-Histidine + 19 L-Valine + 13 L-Proline + 16 L-Isoleucine | cytoplasm | - | - | -
r_PAS_chr2-2_0130_subunit_degradation | 465 H2O + 465 ATP + PAS_chr2-2_0130_subunit -> 465 H+ + 465 Phosphate + 13 L-Glutamine + 57 L-Glutamate + 465 ADP + 14 L-Methionine + 37 L-Serine + 19 L-Alanine + 18 L-Aspartate + 17 Glycine + 16 L-Asparagine + 24 L-Arginine + 2 L-Tryptophan + 6 L-Phenylalanine + 43 L-Lysine + 7 L-Tyrosine + 17 L-Threonine + 25 L-Leucine + 3 L-Histidine + 15 L-Valine + 10 L-Proline + 16 L-Isoleucine | cytoplasm | - | - | -
r_PAS_chr2-2_0196_subunit_degradation | 906 H2O + 906 ATP + PAS_chr2-2_0196_subunit -> 906 H+ + 906 Phosphate + 24 L-Glutamine + 66 L-Glutamate + 906 ADP + 19 L-Methionine + 53 L-Serine + 20 L-Alanine + 53 L-Aspartate + 17 Glycine + 55 L-Asparagine + 37 L-Arginine + 2 L-Tryptophan + 41 L-Phenylalanine + 65 L-Lysine + 32 L-Tyrosine + 31 L-Threonine + 5 L-Cysteine + 74 L-Leucine + 16 L-Histidine + 29 L-Valine + 22 L-Proline + 37 L-Isoleucine | cytoplasm | - | - | -
r_PAS_chr2-2_0242_subunit_degradation | 237 H2O + 237 ATP + PAS_chr2-2_0242_subunit -> 237 H+ + 237 Phosphate + 11 L-Glutamine + 8 L-Glutamate + 237 ADP + 8 L-Methionine + 11 L-Serine + 5 L-Alanine + 15 L-Aspartate + 6 Glycine + 6 L-Asparagine + 13 L-Arginine + 2 L-Tryptophan + 8 L-Phenylalanine + 23 L-Lysine + 6 L-Tyrosine + 5 L-Threonine + 2 L-Cysteine + 20 L-Leucine + 7 L-Histidine + 15 L-Valine + 4 L-Proline + 9 L-Isoleucine | cytoplasm | - | - | -
r_PAS_chr2-2_0379_subunit_degradation | 790 H2O + 790 ATP + PAS_chr2-2_0379_subunit -> 790 H+ + 790 Phosphate + 20 L-Glutamine + 58 L-Glutamate + 790 ADP + 10 L-Methionine + 42 L-Serine + 53 L-Alanine + 46 L-Aspartate + 28 Glycine + 31 L-Asparagine + 35 L-Arginine + L-Tryptophan + 26 L-Phenylalanine + 53 L-Lysine + 15 L-Tyrosine + 29 L-Threonine + 5 L-Cysteine + 48 L-Leucine + 9 L-Histidine + 37 L-Valine + 30 L-Proline + 33 L-Isoleucine | cytoplasm | - | - | -
r_PAS_chr3_0065_subunit_degradation | 2202 H2O + 2202 ATP + PAS_chr3_0065_subunit -> 2202 H+ + 2202 Phosphate + 63 L-Glutamine + 129 L-Glutamate + 2202 ADP + 27 L-Methionine + 149 L-Serine + 83 L-Alanine + 123 L-Aspartate + 93 Glycine + 67 L-Asparagine + 71 L-Arginine + 14 L-Tryptophan + 83 L-Phenylalanine + 152 L-Lysine + 35 L-Tyrosine + 112 L-Threonine + 9 L-Cysteine + 152 L-Leucine + 25 L-Histidine + 140 L-Valine + 56 L-Proline + 112 L-Isoleucine | cytoplasm | - | - | -
r_PAS_chr3_0094_subunit_degradation | 1298 H2O + 1298 ATP + PAS_chr3_0094_subunit -> 1298 H+ + 1298 Phosphate + 38 L-Glutamine + 72 L-Glutamate + 1298 ADP + 20 L-Methionine + 108 L-Serine + 48 L-Alanine + 85 L-Aspartate + 36 Glycine + 52 L-Asparagine + 32 L-Arginine + 5 L-Tryptophan + 34 L-Phenylalanine + 108 L-Lysine + 25 L-Tyrosine + 57 L-Threonine + 3 L-Cysteine + 104 L-Leucine + 23 L-Histidine + 57 L-Valine + 40 L-Proline + 53 L-Isoleucine | cytoplasm | - | - | -
r_PAS_chr3_0110_subunit_degradation | 850 H2O + 850 ATP + PAS_chr3_0110_subunit -> 850 H+ + 850 Phosphate + 23 L-Glutamine + 79 L-Glutamate + 850 ADP + 14 L-Methionine + 64 L-Serine + 35 L-Alanine + 73 L-Aspartate + 19 Glycine + 30 L-Asparagine + 39 L-Arginine + 2 L-Tryptophan + 24 L-Phenylalanine + 89 L-Lysine + 19 L-Tyrosine + 27 L-Threonine + 3 L-Cysteine + 33 L-Leucine + 7 L-Histidine + 26 L-Valine + 18 L-Proline + 31 L-Isoleucine | cytoplasm | - | - | -
r_PAS_chr3_0131_subunit_degradation | 245 H2O + 245 ATP + PAS_chr3_0131_subunit -> 245 H+ + 245 Phosphate + 9 L-Glutamine + 6 L-Glutamate + 245 ADP + 5 L-Methionine + 9 L-Serine + 11 L-Alanine + 13 L-Aspartate + 7 Glycine + 5 L-Asparagine + 15 L-Arginine + 7 L-Phenylalanine + 22 L-Lysine + 6 L-Tyrosine + 8 L-Threonine + 5 L-Cysteine + 15 L-Leucine + 4 L-Histidine + 17 L-Valine + 12 L-Proline + 14 L-Isoleucine | cytoplasm | - | - | -
r_PAS_chr3_0160_subunit_degradation | 380 H2O + 380 ATP + PAS_chr3_0160_subunit -> 380 H+ + 380 Phosphate + 11 L-Glutamine + 23 L-Glutamate + 380 ADP + 7 L-Methionine + 16 L-Serine + 19 L-Alanine + 16 L-Aspartate + 12 Glycine + 17 L-Asparagine + 16 L-Arginine + 2 L-Tryptophan + 14 L-Phenylalanine + 28 L-Lysine + 8 L-Tyrosine + 11 L-Threonine + 2 L-Cysteine + 33 L-Leucine + 10 L-Histidine + 20 L-Valine + 13 L-Proline + 16 L-Isoleucine | cytoplasm | - | - | -
r_PAS_chr3_0207_subunit_degradation | 686 H2O + 686 ATP + PAS_chr3_0207_subunit -> 686 H+ + 686 Phosphate + 21 L-Glutamine + 40 L-Glutamate + 686 ADP + 8 L-Methionine + 50 L-Serine + 30 L-Alanine + 34 L-Aspartate + 33 Glycine + 33 L-Asparagine + 34 L-Arginine + 9 L-Tryptophan + 21 L-Phenylalanine + 45 L-Lysine + 14 L-Tyrosine + 28 L-Threonine + 9 L-Cysteine + 42 L-Leucine + 7 L-Histidine + 32 L-Valine + 16 L-Proline + 23 L-Isoleucine | cytoplasm | - | - | -
r_PAS_chr3_0212_subunit_degradation | 848 H2O + 848 ATP + PAS_chr3_0212_subunit -> 848 H+ + 848 Phosphate + 21 L-Glutamine + 75 L-Glutamate + 848 ADP + 10 L-Methionine + 40 L-Serine + 49 L-Alanine + 48 L-Aspartate + 37 Glycine + 26 L-Asparagine + 50 L-Arginine + 2 L-Tryptophan + 27 L-Phenylalanine + 78 L-Lysine + 11 L-Tyrosine + 23 L-Threonine + 2 L-Cysteine + 54 L-Leucine + 12 L-Histidine + 40 L-Valine + 21 L-Proline + 28 L-Isoleucine | cytoplasm | - | - | -
r_PAS_chr3_0240_subunit_degradation | 596 H2O + 596 ATP + PAS_chr3_0240_subunit -> 596 H+ + 596 Phosphate + 12 L-Glutamine + 25 L-Glutamate + 596 ADP + 12 L-Methionine + 50 L-Serine + 20 L-Alanine + 28 L-Aspartate + 24 Glycine + 23 L-Asparagine + 35 L-Arginine + 7 L-Tryptophan + 14 L-Phenylalanine + 39 L-Lysine + 15 L-Tyrosine + 32 L-Threonine + 4 L-Cysteine + 29 L-Leucine + 17 L-Histidine + 35 L-Valine + 14 L-Proline + 25 L-Isoleucine | cytoplasm | - | - | -
r_PAS_chr3_0268_subunit_degradation | 478 H2O + 478 ATP + PAS_chr3_0268_subunit -> 478 H+ + 478 Phosphate + 6 L-Glutamine + 27 L-Glutamate + 478 ADP + 6 L-Methionine + 29 L-Serine + 13 L-Alanine + 13 L-Aspartate + 32 Glycine + 14 L-Asparagine + 18 L-Arginine + 3 L-Tryptophan + 17 L-Phenylalanine + 28 L-Lysine + 10 L-Tyrosine + 25 L-Threonine + 6 L-Cysteine + 36 L-Leucine + 7 L-Histidine + 28 L-Valine + 16 L-Proline + 35 L-Isoleucine | cytoplasm | - | - | -
r_PAS_chr3_0290_SP_degradation | 27 H2O + 27 ATP + PAS_chr3_0290_sp -> 27 H+ + 27 Phosphate + 2 L-Glutamine + 2 L-Glutamate + 27 ADP + L-Methionine + 2 L-Alanine + L-Aspartate + L-Tryptophan + L-Tyrosine + L-Threonine + 2 L-Leucine + 3 L-Histidine + L-Valine + 4 L-Isoleucine | cytoplasm | - | - | -
r_PAS_chr3_0344_subunit_degradation | 1651 H2O + 1651 ATP + PAS_chr3_0344_subunit -> 1651 H+ + 1651 Phosphate + 55 L-Glutamine + 121 L-Glutamate + 1651 ADP + 26 L-Methionine + 106 L-Serine + 61 L-Alanine + 99 L-Aspartate + 71 Glycine + 65 L-Asparagine + 80 L-Arginine + 7 L-Tryptophan + 50 L-Phenylalanine + 96 L-Lysine + 36 L-Tyrosine + 55 L-Threonine + 10 L-Cysteine + 90 L-Leucine + 21 L-Histidine + 75 L-Valine + 62 L-Proline + 85 L-Isoleucine | cytoplasm | - | - | -
r_PAS_chr3_0573_subunit_degradation | 750 H2O + 750 ATP + PAS_chr3_0573_subunit -> 750 H+ + 750 Phosphate + 29 L-Glutamine + 77 L-Glutamate + 750 ADP + 11 L-Methionine + 42 L-Serine + 47 L-Alanine + 56 L-Aspartate + 29 Glycine + 26 L-Asparagine + 29 L-Arginine + 3 L-Tryptophan + 16 L-Phenylalanine + 63 L-Lysine + 19 L-Tyrosine + 22 L-Threonine + 48 L-Leucine + 5 L-Histidine + 23 L-Valine + 12 L-Proline + 21 L-Isoleucine | cytoplasm | - | - | -
r_PAS_chr3_0681_subunit_degradation | 276 H2O + 276 ATP + PAS_chr3_0681_subunit -> 276 H+ + 276 Phosphate + 9 L-Glutamine + 15 L-Glutamate + 276 ADP + 8 L-Methionine + 17 L-Serine + 10 L-Alanine + 11 L-Aspartate + 7 Glycine + 10 L-Asparagine + 9 L-Arginine + 3 L-Tryptophan + 7 L-Phenylalanine + 13 L-Lysine + 9 L-Tyrosine + 13 L-Threonine + 5 L-Cysteine + 19 L-Leucine + 9 L-Histidine + 14 L-Valine + 9 L-Proline + 17 L-Isoleucine | cytoplasm | - | - | -
r_PAS_chr3_0683_subunit_degradation | 378 H2O + 378 ATP + PAS_chr3_0683_subunit -> 378 H+ + 378 Phosphate + 16 L-Glutamine + 28 L-Glutamate + 378 ADP + 9 L-Methionine + 18 L-Serine + 21 L-Alanine + 15 L-Aspartate + 18 Glycine + 13 L-Asparagine + 20 L-Arginine + 5 L-Phenylalanine + 37 L-Lysine + 7 L-Tyrosine + 10 L-Threonine + 5 L-Cysteine + 19 L-Leucine + 8 L-Histidine + 17 L-Valine + 16 L-Proline + 10 L-Isoleucine | cytoplasm | - | - | -
r_PAS_chr3_0684_subunit_degradation | 864 H2O + 864 ATP + PAS_chr3_0684_subunit -> 864 H+ + 864 Phosphate + 29 L-Glutamine + 56 L-Glutamate + 864 ADP + 15 L-Methionine + 54 L-Serine + 41 L-Alanine + 39 L-Aspartate + 21 Glycine + 37 L-Asparagine + 45 L-Arginine + 2 L-Tryptophan + 20 L-Phenylalanine + 58 L-Lysine + 15 L-Tyrosine + 43 L-Threonine + 6 L-Cysteine + 79 L-Leucine + 12 L-Histidine + 41 L-Valine + 22 L-Proline + 31 L-Isoleucine | cytoplasm | - | - | -
r_PAS_chr3_0722_subunit_degradation | 195 H2O + 195 ATP + PAS_chr3_0722_subunit -> 195 H+ + 195 Phosphate + 7 L-Glutamine + 7 L-Glutamate + 195 ADP + 4 L-Methionine + 7 L-Serine + 4 L-Alanine + 11 L-Aspartate + 11 Glycine + 5 L-Asparagine + 9 L-Arginine + 3 L-Phenylalanine + 24 L-Lysine + 5 L-Tyrosine + 12 L-Threonine + 4 L-Cysteine + 13 L-Leucine + 4 L-Histidine + 7 L-Valine + 3 L-Proline + 11 L-Isoleucine | cytoplasm | - | - | -
r_PAS_chr3_0738_subunit_degradation | 989 H2O + 989 ATP + PAS_chr3_0738_subunit -> 989 H+ + 989 Phosphate + 31 L-Glutamine + 79 L-Glutamate + 989 ADP + 16 L-Methionine + 46 L-Serine + 43 L-Alanine + 56 L-Aspartate + 46 Glycine + 31 L-Asparagine + 42 L-Arginine + 3 L-Tryptophan + 23 L-Phenylalanine + 79 L-Lysine + 7 L-Tyrosine + 44 L-Threonine + L-Cysteine + 63 L-Leucine + 11 L-Histidine + 51 L-Valine + 31 L-Proline + 59 L-Isoleucine | cytoplasm | - | - | -
r_PAS_chr3_0757_subunit_degradation | 730 H2O + 730 ATP + PAS_chr3_0757_subunit -> 730 H+ + 730 Phosphate + 22 L-Glutamine + 43 L-Glutamate + 730 ADP + 9 L-Methionine + 39 L-Serine + 31 L-Alanine + 31 L-Aspartate + 16 Glycine + 29 L-Asparagine + 17 L-Arginine + 7 L-Tryptophan + 31 L-Phenylalanine + 49 L-Lysine + 30 L-Tyrosine + 34 L-Threonine + 5 L-Cysteine + 84 L-Leucine + 13 L-Histidine + 19 L-Valine + 22 L-Proline + 32 L-Isoleucine | cytoplasm | - | - | -
r_PAS_chr3_0782_subunit_degradation | 1030 H2O + 1030 ATP + PAS_chr3_0782_subunit -> 1030 H+ + 1030 Phosphate + 22 L-Glutamine + 53 L-Glutamate + 1030 ADP + 7 L-Methionine + 48 L-Serine + 53 L-Alanine + 49 L-Aspartate + 56 Glycine + 45 L-Asparagine + 32 L-Arginine + 16 L-Tryptophan + 35 L-Phenylalanine + 50 L-Lysine + 16 L-Tyrosine + 65 L-Threonine + 11 L-Cysteine + 83 L-Leucine + 19 L-Histidine + 61 L-Valine + 19 L-Proline + 54 L-Isoleucine | cytoplasm | - | - | -
r_PAS_chr3_0785_subunit_degradation | 241 H2O + 241 ATP + PAS_chr3_0785_subunit -> 241 H+ + 241 Phosphate + 13 L-Glutamine + 10 L-Glutamate + 241 ADP + 6 L-Methionine + 22 L-Serine + 11 L-Alanine + 14 L-Aspartate + 9 Glycine + 18 L-Asparagine + 13 L-Arginine + L-Tryptophan + 4 L-Phenylalanine + 23 L-Lysine + 3 L-Tyrosine + 9 L-Threonine + 10 L-Leucine + L-Histidine + 8 L-Valine + 2 L-Proline + 10 L-Isoleucine | cytoplasm | - | - | -
r_PAS_chr3_0818_subunit_degradation | 707 H2O + 707 ATP + PAS_chr3_0818_subunit -> 707 H+ + 707 Phosphate + 22 L-Glutamine + 43 L-Glutamate + 707 ADP + 9 L-Methionine + 41 L-Serine + 29 L-Alanine + 29 L-Aspartate + 33 Glycine + 21 L-Asparagine + 28 L-Arginine + 2 L-Tryptophan + 21 L-Phenylalanine + 55 L-Lysine + 11 L-Tyrosine + 31 L-Threonine + 4 L-Cysteine + 49 L-Leucine + 12 L-Histidine + 40 L-Valine + 22 L-Proline + 43 L-Isoleucine | cytoplasm | - | - | -
r_PAS_chr3_0846_subunit_degradation | 1292 H2O + 1292 ATP + PAS_chr3_0846_subunit -> 1292 H+ + 1292 Phosphate + 52 L-Glutamine + 76 L-Glutamate + 1292 ADP + 22 L-Methionine + 71 L-Serine + 48 L-Alanine + 59 L-Aspartate + 75 Glycine + 52 L-Asparagine + 57 L-Arginine + 12 L-Tryptophan + 34 L-Phenylalanine + 71 L-Lysine + 58 L-Tyrosine + 39 L-Threonine + 5 L-Cysteine + 80 L-Leucine + 28 L-Histidine + 46 L-Valine + 54 L-Proline + 56 L-Isoleucine | cytoplasm | - | - | -
r_PAS_chr3_0903_subunit_degradation | 505 H2O + 505 ATP + PAS_chr3_0903_subunit -> 505 H+ + 505 Phosphate + 20 L-Glutamine + 51 L-Glutamate + 505 ADP + 9 L-Methionine + 25 L-Serine + 21 L-Alanine + 24 L-Aspartate + 17 Glycine + 12 L-Asparagine + 25 L-Arginine + 4 L-Tryptophan + 5 L-Phenylalanine + 53 L-Lysine + 5 L-Tyrosine + 16 L-Threonine + 34 L-Leucine + 5 L-Histidine + 25 L-Valine + 22 L-Proline + 17 L-Isoleucine | cytoplasm | - | - | -
r_PAS_chr3_0991_subunit_degradation | 414 H2O + 414 ATP + PAS_chr3_0991_subunit -> 414 H+ + 414 Phosphate + 13 L-Glutamine + 20 L-Glutamate + 414 ADP + 7 L-Methionine + 24 L-Serine + 7 L-Alanine + 23 L-Aspartate + 14 Glycine + 18 L-Asparagine + 16 L-Arginine + L-Tryptophan + 15 L-Phenylalanine + 41 L-Lysine + 9 L-Tyrosine + 12 L-Threonine + 33 L-Leucine + 7 L-Histidine + 27 L-Valine + 19 L-Proline + 14 L-Isoleucine | cytoplasm | - | - | -
r_PAS_chr3_1036_subunit_degradation | 760 H2O + 760 ATP + PAS_chr3_1036_subunit -> 760 H+ + 760 Phosphate + 19 L-Glutamine + 41 L-Glutamate + 760 ADP + 6 L-Methionine + 66 L-Serine + 28 L-Alanine + 68 L-Aspartate + 30 Glycine + 37 L-Asparagine + 43 L-Arginine + 4 L-Tryptophan + 23 L-Phenylalanine + 57 L-Lysine + 14 L-Tyrosine + 27 L-Threonine + 3 L-Cysteine + 46 L-Leucine + 10 L-Histidine + 32 L-Valine + 13 L-Proline + 19 L-Isoleucine | cytoplasm | - | - | -
r_PAS_chr3_1041_subunit_degradation | 163 H2O + 163 ATP + PAS_chr3_1041_subunit -> 163 H+ + 163 Phosphate + 7 L-Glutamine + 6 L-Glutamate + 163 ADP + 3 L-Methionine + 9 L-Serine + 13 L-Alanine + 6 L-Aspartate + 4 Glycine + 7 L-Asparagine + 5 L-Arginine + 3 L-Phenylalanine + 8 L-Lysine + 2 L-Tyrosine + 8 L-Threonine + 2 L-Cysteine + 15 L-Leucine + L-Histidine + 9 L-Valine + 8 L-Proline + 11 L-Isoleucine | cytoplasm | - | - | -
r_PAS_chr3_1103_subunit_degradation | 330 H2O + 330 ATP + PAS_chr3_1103_subunit -> 330 H+ + 330 Phosphate + 10 L-Glutamine + 32 L-Glutamate + 330 ADP + 3 L-Methionine + 16 L-Serine + 17 L-Alanine + 15 L-Aspartate + 11 Glycine + 15 L-Asparagine + 27 L-Arginine + L-Tryptophan + 7 L-Phenylalanine + 34 L-Lysine + 7 L-Tyrosine + 12 L-Threonine + 15 L-Leucine + 4 L-Histidine + 12 L-Valine + 5 L-Proline + 12 L-Isoleucine | cytoplasm | - | - | -
r_PAS_chr3_1118_subunit_degradation | 937 H2O + 937 ATP + PAS_chr3_1118_subunit -> 937 H+ + 937 Phosphate + 31 L-Glutamine + 47 L-Glutamate + 937 ADP + 13 L-Methionine + 56 L-Serine + 33 L-Alanine + 44 L-Aspartate + 36 Glycine + 34 L-Asparagine + 45 L-Arginine + 3 L-Tryptophan + 22 L-Phenylalanine + 58 L-Lysine + 20 L-Tyrosine + 50 L-Threonine + 9 L-Cysteine + 86 L-Leucine + 16 L-Histidine + 49 L-Valine + 35 L-Proline + 35 L-Isoleucine | cytoplasm | - | - | -
r_PAS_chr3_1129_subunit_degradation | 331 H2O + 331 ATP + PAS_chr3_1129_subunit -> 331 H+ + 331 Phosphate + 12 L-Glutamine + 26 L-Glutamate + 331 ADP + 7 L-Methionine + 28 L-Serine + 19 L-Alanine + 16 L-Aspartate + 20 Glycine + 3 L-Asparagine + 11 L-Arginine + 8 L-Phenylalanine + 14 L-Lysine + 9 L-Tyrosine + 13 L-Threonine + 3 L-Cysteine + 27 L-Leucine + 5 L-Histidine + 15 L-Valine + 6 L-Proline + 14 L-Isoleucine | cytoplasm | - | - | -
r_PAS_chr4_0030_subunit_degradation | 904 H2O + 904 ATP + PAS_chr4_0030_subunit -> 904 H+ + 904 Phosphate + 19 L-Glutamine + 46 L-Glutamate + 904 ADP + 13 L-Methionine + 58 L-Serine + 36 L-Alanine + 42 L-Aspartate + 53 Glycine + 24 L-Asparagine + 38 L-Arginine + 4 L-Tryptophan + 29 L-Phenylalanine + 56 L-Lysine + 13 L-Tyrosine + 60 L-Threonine + 7 L-Cysteine + 71 L-Leucine + 19 L-Histidine + 43 L-Valine + 29 L-Proline + 37 L-Isoleucine | cytoplasm | - | - | -
r_PAS_chr4_0105_subunit_degradation | 825 H2O + 825 ATP + PAS_chr4_0105_subunit -> 825 H+ + 825 Phosphate + 23 L-Glutamine + 43 L-Glutamate + 825 ADP + 22 L-Methionine + 41 L-Serine + 42 L-Alanine + 49 L-Aspartate + 28 Glycine + 28 L-Asparagine + 53 L-Arginine + 3 L-Tryptophan + 19 L-Phenylalanine + 55 L-Lysine + 20 L-Tyrosine + 31 L-Threonine + 7 L-Cysteine + 54 L-Leucine + 15 L-Histidine + 41 L-Valine + 24 L-Proline + 38 L-Isoleucine | cytoplasm | - | - | -
r_PAS_chr4_0185_subunit_degradation | 470 H2O + 470 ATP + PAS_chr4_0185_subunit -> 470 H+ + 470 Phosphate + 8 L-Glutamine + 50 L-Glutamate + 470 ADP + 6 L-Methionine + 64 L-Serine + 29 L-Alanine + 18 L-Aspartate + 39 Glycine + 13 L-Asparagine + 22 L-Arginine + 2 L-Tryptophan + 14 L-Phenylalanine + 31 L-Lysine + 6 L-Tyrosine + 12 L-Threonine + 12 L-Leucine + 3 L-Histidine + 14 L-Valine + 13 L-Proline + 7 L-Isoleucine | cytoplasm | - | - | -
r_PAS_chr4_0231_subunit_degradation | 995 H2O + 995 ATP + PAS_chr4_0231_subunit -> 995 H+ + 995 Phosphate + 43 L-Glutamine + 74 L-Glutamate + 995 ADP + 15 L-Methionine + 51 L-Serine + 53 L-Alanine + 55 L-Aspartate + 36 Glycine + 28 L-Asparagine + 38 L-Arginine + 4 L-Tryptophan + 29 L-Phenylalanine + 83 L-Lysine + 14 L-Tyrosine + 36 L-Threonine + 6 L-Cysteine + 82 L-Leucine + 15 L-Histidine + 31 L-Valine + 28 L-Proline + 46 L-Isoleucine | cytoplasm | - | - | -
r_PAS_chr4_0258_subunit_degradation | 432 H2O + 432 ATP + PAS_chr4_0258_subunit -> 432 H+ + 432 Phosphate + 10 L-Glutamine + 21 L-Glutamate + 432 ADP + 7 L-Methionine + 30 L-Serine + 16 L-Alanine + 15 L-Aspartate + 12 Glycine + 17 L-Asparagine + 9 L-Arginine + 2 L-Tryptophan + 12 L-Phenylalanine + 39 L-Lysine + 7 L-Tyrosine + 22 L-Threonine + 2 L-Cysteine + 38 L-Leucine + 14 L-Histidine + 21 L-Valine + 15 L-Proline + 25 L-Isoleucine | cytoplasm | - | - | -
r_PAS_chr4_0278_subunit_degradation | 677 H2O + 677 ATP + PAS_chr4_0278_subunit -> 677 H+ + 677 Phosphate + 14 L-Glutamine + 53 L-Glutamate + 677 ADP + 8 L-Methionine + 41 L-Serine + 58 L-Alanine + 40 L-Aspartate + 20 Glycine + 14 L-Asparagine + 21 L-Arginine + 2 L-Tryptophan + 9 L-Phenylalanine + 73 L-Lysine + 14 L-Tyrosine + 27 L-Threonine + 56 L-Leucine + 7 L-Histidine + 34 L-Valine + 10 L-Proline + 21 L-Isoleucine | cytoplasm | - | - | -
r_PAS_chr4_0299_subunit_degradation | 159 H2O + 159 ATP + PAS_chr4_0299_subunit -> 159 H+ + 159 Phosphate + 5 L-Glutamine + 15 L-Glutamate + 159 ADP + 3 L-Methionine + 7 L-Serine + 7 L-Alanine + 14 L-Aspartate + Glycine + 8 L-Asparagine + 5 L-Arginine + 3 L-Tryptophan + 5 L-Phenylalanine + 14 L-Lysine + 2 L-Tyrosine + 11 L-Threonine + 12 L-Leucine + L-Histidine + 4 L-Valine + 3 L-Proline + 4 L-Isoleucine | cytoplasm | - | - | -
r_PAS_chr4_0423_subunit_degradation | 674 H2O + 674 ATP + PAS_chr4_0423_subunit -> 674 H+ + 674 Phosphate + 21 L-Glutamine + 45 L-Glutamate + 674 ADP + 6 L-Methionine + 25 L-Serine + 34 L-Alanine + 34 L-Aspartate + 28 Glycine + 22 L-Asparagine + 37 L-Arginine + 7 L-Tryptophan + 16 L-Phenylalanine + 53 L-Lysine + 12 L-Tyrosine + 31 L-Threonine + 6 L-Cysteine + 45 L-Leucine + 13 L-Histidine + 34 L-Valine + 21 L-Proline + 30 L-Isoleucine | cytoplasm | - | - | -
r_PAS_chr4_0464_subunit_degradation | 1076 H2O + 1076 ATP + PAS_chr4_0464_subunit -> 1076 H+ + 1076 Phosphate + 41 L-Glutamine + 86 L-Glutamate + 1076 ADP + 22 L-Methionine + 47 L-Serine + 52 L-Alanine + 67 L-Aspartate + 36 Glycine + 39 L-Asparagine + 44 L-Arginine + 10 L-Tryptophan + 26 L-Phenylalanine + 106 L-Lysine + 12 L-Tyrosine + 37 L-Threonine + 8 L-Cysteine + 71 L-Leucine + 12 L-Histidine + 52 L-Valine + 24 L-Proline + 37 L-Isoleucine | cytoplasm | - | - | -
r_PAS_chr4_0512_subunit_degradation | 1066 H2O + 1066 ATP + PAS_chr4_0512_subunit -> 1066 H+ + 1066 Phosphate + 43 L-Glutamine + 86 L-Glutamate + 1066 ADP + 16 L-Methionine + 60 L-Serine + 31 L-Alanine + 56 L-Aspartate + 38 Glycine + 37 L-Asparagine + 49 L-Arginine + 2 L-Tryptophan + 28 L-Phenylalanine + 84 L-Lysine + 25 L-Tyrosine + 52 L-Threonine + 2 L-Cysteine + 79 L-Leucine + 17 L-Histidine + 49 L-Valine + 27 L-Proline + 40 L-Isoleucine | cytoplasm | - | - | -
r_PAS_chr4_0547_subunit_degradation | 232 H2O + 232 ATP + PAS_chr4_0547_subunit -> 232 H+ + 232 Phosphate + 8 L-Glutamine + 23 L-Glutamate + 232 ADP + 3 L-Methionine + 25 L-Serine + 7 L-Alanine + 15 L-Aspartate + 8 Glycine + 13 L-Asparagine + 9 L-Arginine + 4 L-Phenylalanine + 18 L-Lysine + 4 L-Tyrosine + 7 L-Threonine + 21 L-Leucine + 2 L-Histidine + 6 L-Valine + 2 L-Proline + 5 L-Isoleucine | cytoplasm | - | - | -
r_PAS_chr4_0661_subunit_degradation | 388 H2O + 388 ATP + PAS_chr4_0661_subunit -> 388 H+ + 388 Phosphate + 13 L-Glutamine + 34 L-Glutamate + 388 ADP + 6 L-Methionine + 16 L-Serine + 17 L-Alanine + 32 L-Aspartate + 13 Glycine + 14 L-Asparagine + 22 L-Arginine + 5 L-Tryptophan + 3 L-Phenylalanine + 30 L-Lysine + 10 L-Tyrosine + 10 L-Threonine + 5 L-Cysteine + 23 L-Leucine + 4 L-Histidine + 24 L-Valine + 4 L-Proline + 15 L-Isoleucine | cytoplasm | - | - | -
r_PAS_chr4_0667_subunit_degradation | 1123 H2O + 1123 ATP + PAS_chr4_0667_subunit -> 1123 H+ + 1123 Phosphate + 33 L-Glutamine + 117 L-Glutamate + 1123 ADP + 20 L-Methionine + 69 L-Serine + 56 L-Alanine + 84 L-Aspartate + 36 Glycine + 38 L-Asparagine + 56 L-Arginine + 7 L-Tryptophan + 18 L-Phenylalanine + 98 L-Lysine + 14 L-Tyrosine + 44 L-Threonine + 61 L-Leucine + 13 L-Histidine + 44 L-Valine + 25 L-Proline + 32 L-Isoleucine | cytoplasm | - | - | -
r_PAS_chr4_0701_subunit_degradation | 607 H2O + 607 ATP + PAS_chr4_0701_subunit -> 607 H+ + 607 Phosphate + 22 L-Glutamine + 46 L-Glutamate + 607 ADP + 8 L-Methionine + 25 L-Serine + 33 L-Alanine + 35 L-Aspartate + 20 Glycine + 15 L-Asparagine + 25 L-Arginine + 5 L-Tryptophan + 29 L-Phenylalanine + 38 L-Lysine + 16 L-Tyrosine + 27 L-Threonine + 2 L-Cysteine + 39 L-Leucine + 11 L-Histidine + 28 L-Valine + 22 L-Proline + 22 L-Isoleucine | cytoplasm | - | - | -
r_PAS_chr4_0716_subunit_degradation | 757 H2O + 757 ATP + PAS_chr4_0716_subunit -> 757 H+ + 757 Phosphate + 26 L-Glutamine + 62 L-Glutamate + 757 ADP + 8 L-Methionine + 38 L-Serine + 35 L-Alanine + 41 L-Aspartate + 28 Glycine + 26 L-Asparagine + 27 L-Arginine + 4 L-Tryptophan + 24 L-Phenylalanine + 67 L-Lysine + 21 L-Tyrosine + 28 L-Threonine + 3 L-Cysteine + 56 L-Leucine + 4 L-Histidine + 35 L-Valine + 24 L-Proline + 27 L-Isoleucine | cytoplasm | - | - | -
r_PAS_chr4_0717_subunit_degradation | 1053 H2O + 1053 ATP + PAS_chr4_0717_subunit -> 1053 H+ + 1053 Phosphate + 38 L-Glutamine + 74 L-Glutamate + 1053 ADP + 14 L-Methionine + 66 L-Serine + 62 L-Alanine + 65 L-Aspartate + 43 Glycine + 29 L-Asparagine + 42 L-Arginine + 3 L-Tryptophan + 40 L-Phenylalanine + 78 L-Lysine + 18 L-Tyrosine + 53 L-Threonine + 65 L-Leucine + 14 L-Histidine + 44 L-Valine + 31 L-Proline + 32 L-Isoleucine | cytoplasm | - | - | -
r_PAS_chr4_0728_subunit_degradation | 985 H2O + 985 ATP + PAS_chr4_0728_subunit -> 985 H+ + 985 Phosphate + 38 L-Glutamine + 66 L-Glutamate + 985 ADP + 13 L-Methionine + 49 L-Serine + 48 L-Alanine + 51 L-Aspartate + 49 Glycine + 21 L-Asparagine + 46 L-Arginine + 5 L-Tryptophan + 23 L-Phenylalanine + 74 L-Lysine + 13 L-Tyrosine + 39 L-Threonine + 2 L-Cysteine + 79 L-Leucine + 18 L-Histidine + 53 L-Valine + 34 L-Proline + 38 L-Isoleucine | cytoplasm | - | - | -
r_PAS_chr4_0742_subunit_degradation | 838 H2O + 838 ATP + PAS_chr4_0742_subunit -> 838 H+ + 838 Phosphate + 23 L-Glutamine + 61 L-Glutamate + 838 ADP + 14 L-Methionine + 49 L-Serine + 40 L-Alanine + 36 L-Aspartate + 23 Glycine + 31 L-Asparagine + 36 L-Arginine + 6 L-Tryptophan + 30 L-Phenylalanine + 60 L-Lysine + 16 L-Tyrosine + 21 L-Threonine + 6 L-Cysteine + 80 L-Leucine + 14 L-Histidine + 39 L-Valine + 16 L-Proline + 45 L-Isoleucine | cytoplasm | - | - | -
r_PAS_chr4_0750_subunit_degradation | 248 H2O + 248 ATP + PAS_chr4_0750_subunit -> 248 H+ + 248 Phosphate + 14 L-Glutamine + 25 L-Glutamate + 248 ADP + 3 L-Methionine + 10 L-Serine + 6 L-Alanine + 16 L-Aspartate + 6 Glycine + 10 L-Asparagine + 12 L-Arginine + L-Tryptophan + 6 L-Phenylalanine + 29 L-Lysine + 7 L-Threonine + L-Cysteine + 18 L-Leucine + 2 L-Histidine + 11 L-Valine + 9 L-Proline + 6 L-Isoleucine | cytoplasm | - | - | -
r_PAS_chr4_0761_subunit_degradation | 2327 H2O + 2327 ATP + PAS_chr4_0761_subunit -> 2327 H+ + 2327 Phosphate + 85 L-Glutamine + 95 L-Glutamate + 2327 ADP + 16 L-Methionine + 202 L-Serine + 72 L-Alanine + 104 L-Aspartate + 51 Glycine + 110 L-Asparagine + 59 L-Arginine + 11 L-Tryptophan + 96 L-Phenylalanine + 116 L-Lysine + 60 L-Tyrosine + 99 L-Threonine + 16 L-Cysteine + 263 L-Leucine + 29 L-Histidine + 124 L-Valine + 46 L-Proline + 137 L-Isoleucine | cytoplasm | - | - | -
r_PAS_chr4_0803_subunit_degradation | 380 H2O + 380 ATP + PAS_chr4_0803_subunit -> 380 H+ + 380 Phosphate + 11 L-Glutamine + 28 L-Glutamate + 380 ADP + 8 L-Methionine + 13 L-Serine + 9 L-Alanine + 14 L-Aspartate + 13 Glycine + 18 L-Asparagine + 28 L-Arginine + L-Tryptophan + 21 L-Phenylalanine + 29 L-Lysine + 7 L-Tyrosine + 18 L-Threonine + L-Cysteine + 21 L-Leucine + 8 L-Histidine + 17 L-Valine + 15 L-Proline + 14 L-Isoleucine | cytoplasm | - | - | -
r_PAS_chr4_0831_subunit_degradation | 1545 H2O + 1545 ATP + PAS_chr4_0831_subunit -> 1545 H+ + 1545 Phosphate + 50 L-Glutamine + 68 L-Glutamate + 1545 ADP + 16 L-Methionine + 115 L-Serine + 55 L-Alanine + 66 L-Aspartate + 50 Glycine + 58 L-Asparagine + 44 L-Arginine + 12 L-Tryptophan + 71 L-Phenylalanine + 90 L-Lysine + 38 L-Tyrosine + 77 L-Threonine + 9 L-Cysteine + 127 L-Leucine + 31 L-Histidine + 73 L-Valine + 58 L-Proline + 82 L-Isoleucine | cytoplasm | - | - | -
r_PAS_chr4_0872_subunit_degradation | 208 H2O + 208 ATP + PAS_chr4_0872_subunit -> 208 H+ + 208 Phosphate + 10 L-Glutamine + 15 L-Glutamate + 208 ADP + 5 L-Methionine + 12 L-Serine + 6 L-Alanine + 11 L-Aspartate + 5 Glycine + 6 L-Asparagine + 21 L-Arginine + L-Tryptophan + 2 L-Phenylalanine + 22 L-Lysine + 2 L-Tyrosine + 6 L-Threonine + 12 L-Leucine + 6 L-Histidine + 5 L-Valine + 4 L-Proline + 10 L-Isoleucine | cytoplasm | - | - | -
r_PAS_chr4_0901_subunit_degradation | 366 H2O + 366 ATP + PAS_chr4_0901_subunit -> 366 H+ + 366 Phosphate + 6 L-Glutamine + 28 L-Glutamate + 366 ADP + 8 L-Methionine + 26 L-Serine + 15 L-Alanine + 22 L-Aspartate + 14 Glycine + 11 L-Asparagine + 22 L-Arginine + 14 L-Phenylalanine + 31 L-Lysine + 4 L-Tyrosine + 16 L-Threonine + L-Cysteine + 24 L-Leucine + 4 L-Histidine + 13 L-Valine + 8 L-Proline + 16 L-Isoleucine | cytoplasm | - | - | -
r_PAS_chr4_0930_subunit_degradation | 964 H2O + 964 ATP + PAS_chr4_0930_subunit -> 964 H+ + 964 Phosphate + 34 L-Glutamine + 68 L-Glutamate + 964 ADP + 8 L-Methionine + 60 L-Serine + 31 L-Alanine + 60 L-Aspartate + 23 Glycine + 38 L-Asparagine + 32 L-Arginine + 5 L-Tryptophan + 36 L-Phenylalanine + 72 L-Lysine + 19 L-Tyrosine + 39 L-Threonine + 4 L-Cysteine + 73 L-Leucine + 15 L-Histidine + 47 L-Valine + 33 L-Proline + 46 L-Isoleucine | cytoplasm | - | - | -
r_PAS_chr4_0952_subunit_degradation | 305 H2O + 305 ATP + PAS_chr4_0952_subunit -> 305 H+ + 305 Phosphate + 9 L-Glutamine + 23 L-Glutamate + 305 ADP + 4 L-Methionine + 20 L-Serine + 18 L-Alanine + 6 L-Aspartate + 11 Glycine + 18 L-Asparagine + 14 L-Arginine + 2 L-Tryptophan + 10 L-Phenylalanine + 31 L-Lysine + 5 L-Tyrosine + 12 L-Threonine + 19 L-Leucine + 6 L-Histidine + 9 L-Valine + 10 L-Proline + 9 L-Isoleucine | cytoplasm | - | - | -
r_PAS_chr4_0966_subunit_degradation | 781 H2O + 781 ATP + PAS_chr4_0966_subunit -> 781 H+ + 781 Phosphate + 23 L-Glutamine + 54 L-Glutamate + 781 ADP + 9 L-Methionine + 42 L-Serine + 39 L-Alanine + 28 L-Aspartate + 25 Glycine + 39 L-Asparagine + 34 L-Arginine + L-Tryptophan + 25 L-Phenylalanine + 56 L-Lysine + 17 L-Tyrosine + 30 L-Threonine + 7 L-Cysteine + 68 L-Leucine + 12 L-Histidine + 39 L-Valine + 22 L-Proline + 32 L-Isoleucine | cytoplasm | - | - | -
dummyER_DSB_PDI_BIP_NEFS_complex Formation of folding complex with Kar2ATP and disulfide bond formation | dummyER -> dummyER_Kar2ATPcplx | endoplasmic reticulum | - | - | -
dummyER_degradation_misfolding_c | dummyER_misfolding -> dummyER_subunit | cytoplasm | - | - | -
dummyER DSB GPI G6 OG M1 M8 GLNG Golgi N linked glycosylation I sec Och1p complex | 0.128486 GDP-D-mannose + dummyER_DSB_GPI_G6_OG_M1_M8 -> 0.128486 GDP + dummyER_DSB_GPI_G6_OG_M1_M8_GNG_G1 | Golgi | - | - | -
dummyER DSB GPI G6 OG M1 M8 GLNG Golgi N linked glycosylation II sec MPOLI complex | 0.231275 GDP-D-mannose + dummyER_DSB_GPI_G6_OG_M1_M8_GNG_G1 -> 0.231275 GDP + dummyER_DSB_GPI_G6_OG_M1_M8_GNG_G2 | Golgi | - | - | -
dummyER DSB GPI G6 OG M1 M8 GLNG Golgi N linked glycosylation III sec MPoLII complex | 0.770918 GDP-D-mannose + dummyER_DSB_GPI_G6_OG_M1_M8_GNG_G2 -> 0.770918 GDP + dummyER_DSB_GPI_G6_OG_M1_M8_GNG_G3 | Golgi | - | - | -
dummyER DSB GPI G6 OG M1 M8 GLNG Golgi N linked glycosylation II sec Mnn2pA complex | 0.0256973 GDP-D-mannose + dummyER_DSB_GPI_G6_OG_M1_M8_GNG_G3 -> 0.0256973 GDP + dummyER_DSB_GPI_G6_OG_M1_M8_GNG_G4 | Golgi | - | - | -
dummyER DSB GPI G6 OG M1 M8 GNG G4 GLOG Golgi O linked manosylation I sec KTR complex | 0.108975 GDP-D-mannose + dummyER_DSB_GPI_G6_OG_M1_M8_GNG_G4 -> 0.108975 GDP + dummyER_DSB_GPI_G6_OG_M1_M8_GNG_G4_GOG_G1 | Golgi | - | - | -
dummyER_DSB_GPI_G6_OG_M1_M8_GNG_G4_GOG_G1 Mature | dummyER_DSB_GPI_G6_OG_M1_M8_GNG_G4_GOG_G1 -> dummyER_DSB_GPI_G6_OG_M1_M8_GNG_G4_GOG_G1_mature | Golgi | - | - | -
dummyER DSB GPI G6 OG M1 M8 GLNG Golgi N linked glycosylation II sec Mnn2pB complex | 0.0256973 GDP-D-mannose + dummyER_DSB_GPI_G6_OG_M1_M8_GNG_G3 -> 0.0256973 GDP + dummyER_DSB_GPI_G6_OG_M1_M8_GNG_G4 | Golgi | - | - | -
dummyER DSB GPI G6 OG M1 M8 GLNG Golgi N linked glycosylation II sec Mnn2pC complex | 0.0256973 GDP-D-mannose + dummyER_DSB_GPI_G6_OG_M1_M8_GNG_G3 -> 0.0256973 GDP + dummyER_DSB_GPI_G6_OG_M1_M8_GNG_G4 | Golgi | - | - | -
PAS chr1 COL ERAD misfold sec Kar2p complex | 5 ATP + 5 H2O + PAS_chr1_COL -> 5 ADP + 5 Phosphate + 5 H+ + PAS_chr1_COL_misf | endoplasmic reticulum | - | - | -
PAS_chr1_COL_ERAD2B | PAS_chr1_COL_misf -> PAS_chr1_COL_misf_G1 | endoplasmic reticulum | - | - | -
PAS_chr1_COL_ER no real function3 | PAS_chr1_COL_misf_G1 -> PAS_chr1_COL_misf_G2 | endoplasmic reticulum | - | - | -
PAS_chr1_COL_ER no real function4 | PAS_chr1_COL_misf_G2 -> PAS_chr1_COL_misf_G3 | endoplasmic reticulum | - | - | -
PAS chr1 COL GPImisfoldII | PAS_chr1_COL_misf_G3 -> PAS_chr1_COL_misf_G4 | endoplasmic reticulum | - | - | -
PAS_chr1_COL_Survaliancecplx formation of misfoled protein_Yos9p_Hrd3p_Hrd1p_Usa1p_Der1p | PAS_chr1_COL_misf_G4 -> PAS_chr1_COL_misf_G5 | endoplasmic reticulum | - | - | -
PAS_chr1_COL_cycle_accumulation | PAS_chr1_COL_misf -> PAS_chr1_COL_misf2 | endoplasmic reticulum | - | - | -
PAS chr1 COL cycle accumulation sec acc kar2p complex | 50 ATP + 50 H2O + PAS_chr1_COL_misf2 -> 50 ADP + 50 Phosphate + 50 H+ + PAS_chr1_COL_misfolding_acc | endoplasmic reticulum | - | - | -
PAS chr1 COL ERAD sec Dsk2p Rad23p Uba1p complex | PAS_chr1_COL_misf_G6 -> PAS_chr1_COL_misfolding | cytoplasm | - | - | -
PAS_chr1_COL_degradation_misfolding_c | PAS_chr1_COL_misfolding -> PAS_chr1_COL_subunit | cytoplasm | - | - | -
r_PAS_chr1_COL_subunit_degradation | 240 H2O + 240 ATP + PAS_chr1_COL_subunit -> 240 H+ + 240 Phosphate + 12 L-Glutamine + 17 L-Glutamate + 240 ADP + L-Methionine + 12 L-Serine + 11 L-Alanine + 5 L-Aspartate + 40 Glycine + 13 L-Asparagine + 2 L-Arginine + 4 L-Phenylalanine + 7 L-Lysine + 2 L-Tyrosine + 9 L-Threonine + 5 L-Leucine + 6 L-Histidine + 6 L-Valine + 29 L-Proline + 5 L-Isoleucine | cytoplasm | - | - | -
PAS_chr1_COL_s_COPII_normal_ERGL1A_sec_Sec12p_Sar1p_Sec23p_Sec24p_Erv29p_Bet1p_Bos1p_complex Pre budding complex forming for soluble proteins | H2O + GTP + PAS_chr1_COL -> Phosphate + H+ + GDP + PAS_chr1_COL_COP_coated | endoplasmic reticulum | - | - | -
PAS_chr1_COL_s_COPII_normal_ERGL1A_sec_Sec12p_Sar1p_Shl23p_Lst1p_Erv29p_Bet1p_Bos1p_complex Pre budding complex forming for soluble proteins | H2O + GTP + PAS_chr1_COL -> Phosphate + H+ + GDP + PAS_chr1_COL_COP_coated | endoplasmic reticulum | - | - | -
PAS_chr1_COL Mature | PAS_chr1_COL -> PAS_chr1_COL_mature | Golgi | - | - | -
r_PAS_chr1_COL_SP_degradation | 24 H2O + 24 ATP + PAS_chr1_COL_sp -> 24 H+ + 24 Phosphate + 24 ADP + L-Methionine + 3 L-Serine + 5 L-Alanine + L-Arginine + 3 L-Phenylalanine + L-Threonine + 2 L-Leucine + L-Valine + L-Proline + L-Isoleucine | cytoplasm | - | - | -
3'-phosphoadenylyl-sulfate sulfohydrolase; | H2O + 3'-Phosphoadenylyl sulfate -> 2 H+ + Adenosine 3',5'-bisphosphate + Sulfate | cytoplasm | - | - | -
sulfate adenylyltransferase (ADP) | H+ + ADP + Sulfate -> Phosphate + Adenosine 5'-phosphosulfate | cytoplasm | - | PAS_chr1-1_0323 | -
sulfate adenylyltransferase (ADP) | Phosphate + Adenosine 5'-phosphosulfate -> H+ + ADP + Sulfate | cytoplasm | - | PAS_chr1-1_0323 | -